One subsystem of AGORA2 Escherichia coli EC4013, a genome-scale metabolic model of Escherichia coli EC4013, version 2.01: 3 reactions and 12 genes.

reaction | equation | compartment | EC | gene rule | PMID
Superoxide Dismutase | 2 H+ + 2 superoxide => Hydrogen peroxide + O2 | cytosol | 1.15.1.1 | ECEC4013_RS01580 or (WP_000007283.1 or ECEC4013_RS13435) or (ECEC4013_RS13480 or ECEC4013_RS18235) or WP_001297064.1 or WP_001296937.1 | -
hydrogen peroxide reductase (thioredoxin) | Hydrogen peroxide + Reduced thioredoxin => 2 H2O + Oxidized thioredoxin | cytosol | 1.11.1.7 | ECEC4013_RS02200 | -
Hydrogen-Peroxide:Hydrogen-Peroxide Oxidoreductase Ec:1.11.1.6 | 2 Hydrogen peroxide => 2 H2O + O2 | cytosol | 1.11.1.6 | (WP_000488340.1 or ECEC4013_RS13065 or ECEC4013_RS01380 or ECEC4013_RS22190) or (ECEC4013_RS01380 or ECEC4013_RS22190 or ECEC4013_RS13065 or WP_000488340.1) | -

Subsystem: ROS detoxification